A KEGG organism pathway
Organism: Vibrio sp. BS-M-Sm-2
The steps and any description are KEGG's general ones. This genome's genes are matched to them by orthology.
Only part of this genome's gene assignments is listed here.

Reactions
  Crotonoyl-CoA => (S)-3-Hydroxybutanoyl-CoA. (S)-3-Hydroxybutanoyl-CoA <=> Crotonoyl-CoA + H2O (R03026, EC 4.2.1.17). Catalysed by 3-hydroxyacyl-CoA dehydrogenase / enoyl-CoA hydratase / 3-hydroxybutyryl-CoA epimerase: fadJ (ACJ3Y0_04080).
  (S)-3-Hydroxybutanoyl-CoA <=> Acetoacetyl-CoA. (S)-3-Hydroxybutanoyl-CoA + NAD+ <=> Acetoacetyl-CoA + NADH + H+ (R01975, EC 1.1.1.35). Catalysed by 3-hydroxyacyl-CoA dehydrogenase / enoyl-CoA hydratase / 3-hydroxybutyryl-CoA epimerase: fadJ.
  [Dihydrolipoyllysine-residue succinyltransferase] S-glutaryldihydrolipoyllysine => Glutaryl-CoA. Glutaryl-CoA + Enzyme N6-(dihydrolipoyl)lysine <=> CoA + [Dihydrolipoyllysine-residue succinyltransferase] S-glutaryldihydrolipoyllysine (R02571, EC 2.3.1.61). Catalysed by 2-oxoglutarate dehydrogenase E2 component (dihydrolipoamide succinyltransferase): odhB (ACJ3Y0_13045).

This pathway is Lysine degradation - Vibrio sp. BS-M-Sm-2.
KEGG pathway vibr00310
Class: Metabolism > Amino acid metabolism
